One subsystem of 1602169.0 (lanl/friendlyNets), a genome-scale metabolic model of Prevotella pectinovora: 3 reactions and 4 genes.
The model file names no subsystems; reactions are grouped by the subsystem or pathway that their identifiers have in BiGG, VMH, KEGG or MetaCyc, so a group may be only a fragment of its pathway.

1. Glutathione:hydrogen-peroxide oxidoreductase, EC 1.11.1.9
   2 GSH + H2O2 → Oxidized glutathione + 2 H2O  (cytosol)
   Genes: KIP62617.1

2. glutathione gamma-glutamylaminopeptidase, EC 2.3.2.2, 3.4.19.13
   H2O + GSH → L-Glutamate + Cys-Gly  (cytosol)

3. L-cysteinylglycine dipeptidase, EC 3.4.11.1, 3.4.11.2, 3.4.11.23
   Cys-Gly + H2O ⇌ Glycine + L-Cysteine  (cytosol)
   Genes: KIP63063.1 or KIP62457.1 or KIP63034.1

Genes: KIP63063.1, KIP62457.1, KIP63034.1, KIP62617.1

Subsystem: Glutathione metabolism